# Penicillin and cephalosporin biosynthesis - Burkholderia pseudomallei MSHR511
KEGG pathway bpsm00311
Organism: Burkholderia pseudomallei MSHR511 (Prokaryotes > Bacteria > Betaproteobacteria > Burkholderia)
Projected from a reference pathway through KEGG orthologs, so not all of it need apply to this organism.
Class: Metabolism > Biosynthesis of other secondary metabolites

Penicillins (Penams) and cephalosporins (cephems) are beta-lactam antibiotics containing 6-aminopenicillanate (6-APA) and 7-aminocephalosporanate (7-ACA) nuclei, respectively. 6-APA and 7-ACA are key intermediates for a variety of semisynthetic penicillin and cephalosporin derivatives. Penicillins are produced only by fungi, while cephalosporins (including cephamycins) are produced by fungi and bacteria. Both antibiotics are synthesized from L-2-aminoadipate, L-cysteine and L-valine through a common pathway. It starts with the condensation of these three amino acids by the non-ribosomal peptide synthetase to form the tripeptide delta-(L-2-aminoadipyl)-L-cysteinyl-D-valine (ACV). The linear ACV tripeptide is then converted to bicyclic isopenicillin N by isopenicillin N synthase, in which the beta-lactam ring is formed. Isopenicillin N is the branch point of penicillin and cephalosporin pathways.

## Reactions
* Isopenicillin N <=> Penicillin N (R04147, EC 5.1.1.17). Catalysed by isopenicillin-N epimerase: BBQ_5312.
* Penicillin => 6-Aminopenicillanate. Penicillin + H2O <=> Carboxylate + 6-Aminopenicillanate (R02170, EC 3.5.1.11). Catalysed by penicillin G amidase: BBQ_6012, BBQ_1570, BBQ_1434, BBQ_2697.
* Penicillin => Penicilloic acid. Penicillin + H2O <=> Penicilloic acid (R06363, EC 3.5.2.6). Catalysed by beta-lactamase class A: blaCTX-M-14 (BBQ_5190).
